Metabolic pathways - Littorina saxatilis (part 7 of 9)
KEGG pathway lsax01100
Organism: Littorina saxatilis (Eukaryotes > Animals > other Protostomes > Mollusks)
Projected from a reference pathway through KEGG orthologs, so not all of it need apply to this organism.
Only part of this genome's gene assignments is listed here.

Further reactions:
- Dehydroepiandrosterone <=> Dehydroepiandrosterone sulfate. 3'-Phosphoadenylyl sulfate + Dehydroepiandrosterone <=> Adenosine 3',5'-bisphosphate + Dehydroepiandrosterone sulfate (R03405, EC 2.8.2.2). Catalysed by alcohol sulfotransferase: 138977980.
- Estrone <=> Estradiol-17beta. Estradiol-17beta + NAD+ <=> Estrone + NADH + H+ (R02352, EC 1.1.1.62). Catalysed by 17beta-estradiol 17-dehydrogenase / 3alpha(17beta)-hydroxysteroid dehydrogenase (NAD+): 138971585; 17beta-estradiol 17-dehydrogenase / 3alpha(17beta)-hydroxysteroid dehydrogenase (NAD+) / 3-oxoacyl-[acyl-carrier protein] reductase alpha subunit: 138948939; 17beta-estradiol 17-dehydrogenase / 3beta-hydroxysteroid 3-dehydrogenase: 138954853.
- Testosterone <=> Androstenediol. Testosterone + H+ + NADH <=> Androstenediol + NAD+ (R02499, EC 1.1.1.145, 5.3.3.1). Catalysed by 3beta-hydroxy-Delta5-steroid dehydrogenase / steroid Delta-isomerase: 138976104.
- Estriol <=> 16alpha-Hydroxyestrone. Estriol + NAD+ <=> 16alpha-Hydroxyestrone + NADH + H+ (R04681, EC 1.1.1.62). Catalysed by 17beta-estradiol 17-dehydrogenase / 3alpha(17beta)-hydroxysteroid dehydrogenase (NAD+): 138971585; 17beta-estradiol 17-dehydrogenase / 3alpha(17beta)-hydroxysteroid dehydrogenase (NAD+) / 3-oxoacyl-[acyl-carrier protein] reductase alpha subunit: 138948939; 17beta-estradiol 17-dehydrogenase / 3beta-hydroxysteroid 3-dehydrogenase: 138954853.
- Estriol <=> 16alpha-Hydroxyestrone. Estriol + NADP+ <=> 16alpha-Hydroxyestrone + NADPH + H+ (R04682, EC 1.1.1.62). Catalysed by 17beta-estradiol 17-dehydrogenase / 3alpha(17beta)-hydroxysteroid dehydrogenase (NAD+): 138971585; 17beta-estradiol 17-dehydrogenase / 3alpha(17beta)-hydroxysteroid dehydrogenase (NAD+) / 3-oxoacyl-[acyl-carrier protein] reductase alpha subunit: 138948939; 17beta-estradiol 17-dehydrogenase / 3beta-hydroxysteroid 3-dehydrogenase: 138954853.
- Estrone <=> Estradiol-17beta. Estradiol-17beta + NADP+ <=> Estrone + NADPH + H+ (R02353, EC 1.1.1.62). Catalysed by 17beta-estradiol 17-dehydrogenase / 3alpha(17beta)-hydroxysteroid dehydrogenase (NAD+): 138971585; 17beta-estradiol 17-dehydrogenase / 3alpha(17beta)-hydroxysteroid dehydrogenase (NAD+) / 3-oxoacyl-[acyl-carrier protein] reductase alpha subunit: 138948939; 17beta-estradiol 17-dehydrogenase / 3beta-hydroxysteroid 3-dehydrogenase: 138954853.
- Thymine <=> Thymidine. Thymidine + Orthophosphate <=> Thymine + 2-Deoxy-D-ribose 1-phosphate (R01570, EC 2.4.2.4). Catalysed by thymidine phosphorylase: 138961922.
- Thymidine <=> dTMP. ATP + Thymidine <=> ADP + dTMP (R01567, EC 2.7.1.21). Catalysed by thymidine kinase: 138958222, 138959471.
- dTMP <=> dTDP. dTDP + H2O <=> dTMP + Orthophosphate (R02092, EC 3.6.1.5). Catalysed by apyrase: 138982231.
- dTDP <=> dTTP. dTTP + H2O <=> dTDP + Orthophosphate (R02095, EC 3.6.1.5). Catalysed by apyrase: 138982231.
- Thymidine <=> dTMP. dTMP + H2O <=> Thymidine + Orthophosphate (R01569, EC 3.1.3.5, 3.1.3.89). Catalysed by 5'-nucleotidase: 138969002; 5'-deoxynucleotidase: 138980616.
- Biotin <=> Biotinyl-5'-AMP. ATP + Biotin <=> Diphosphate + Biotinyl-5'-AMP (R01074, EC 6.3.4.10, 6.3.4.11, 6.3.4.15, 6.3.4.9). Catalysed by biotin---protein ligase: 138961785.
- Biotinyl-5'-AMP <=> Holo-[carboxylase]. Biotinyl-5'-AMP + Apo-[carboxylase] <=> AMP + Holo-[carboxylase] (R05145, EC 6.3.4.10, 6.3.4.11, 6.3.4.15, 6.3.4.9). Catalysed by biotin---protein ligase: 138961785.
- Urea <=> HCO3-. Urea + 2 H2O <=> HCO3- + 2 Ammonia (R13420, EC 3.5.1.5). Catalysed by urease: 138978431.
- HCO3- <=> CO2. HCO3- + H+ <=> CO2 + H2O (R10092, EC 4.2.1.1). Catalysed by carbonic anhydrase: 138976670, 138981550; carbonic anhydrase 2: 138976195.
- Starch <=> alpha-D-Glucose. Starch + H2O <=> D-Glucose + Starch (R01790, EC 3.2.1.3). Catalysed by maltase-glucoamylase: 138955801.
- Starch <=> Dextrin. Starch <=> Dextrin + Maltose (R02112, EC 3.2.1.1). Catalysed by alpha-amylase: 138966408, 138966409, 138980604, 138981651.
- Maltodextrin <=> Maltose. Maltodextrin + H2O <=> Maltose (R11262, EC 3.2.1.1). Catalysed by alpha-amylase: 138966408, 138966409, 138980604, 138981651.
- Maltose <=> D-Glucose. Maltose + H2O <=> 2 D-Glucose (R00028, EC 3.2.1.20). Catalysed by alpha-glucosidase: 138967201, 138969294, 138980057; maltase-glucoamylase: 138955801; lysosomal alpha-glucosidase: 138958936.
- 6-Lactoyl-5,6,7,8-tetrahydropterin <=> Tetrahydrobiopterin. Tetrahydrobiopterin + NADP+ <=> 6-Lactoyl-5,6,7,8-tetrahydropterin + NADPH + H+ (R01813, EC 1.1.1.153). Catalysed by sepiapterin reductase: 138982699.
- Tetrahydrobiopterin <=> Dihydrobiopterin. Dihydrobiopterin + NADH + H+ <=> Tetrahydrobiopterin + NAD+ (R01793, EC 1.5.1.34). Catalysed by dihydropteridine reductase: 138981723.
- 7,8-Dihydrobiopterin <=> Sepiapterin. 7,8-Dihydrobiopterin + NADP+ <=> Sepiapterin + NADPH + H+ (R02975, EC 1.1.1.153). Catalysed by sepiapterin reductase: 138982699.
- Tetrahydrobiopterin <=> Dihydrobiopterin. Dihydrobiopterin + NADPH + H+ <=> Tetrahydrobiopterin + NADP+ (R01794, EC 1.5.1.34). Catalysed by dihydropteridine reductase: 138981723.
- 4a-Hydroxytetrahydrobiopterin <=> Dihydrobiopterin. 4a-Hydroxytetrahydrobiopterin <=> Dihydrobiopterin + H2O (R04734, EC 4.2.1.96). Catalysed by 4a-hydroxytetrahydrobiopterin dehydratase: 138974267.
- Tetrahydrobiopterin <=> 4a-Hydroxytetrahydrobiopterin. L-Tyrosine + Tetrahydrobiopterin + Oxygen <=> 3,4-Dihydroxy-L-phenylalanine + 4a-Hydroxytetrahydrobiopterin (R07212, EC 1.14.16.2). Catalysed by tyrosine 3-monooxygenase: 138963174.
- 6-(1'-Hydroxy-2'-oxopropyl)-tetrahydropterin <=> 6-Pyruvoyltetrahydropterin. 6-(1'-Hydroxy-2'-oxopropyl)-tetrahydropterin + NADP+ <=> 6-Pyruvoyltetrahydropterin + NADPH + H+ (R11763, EC 1.1.1.153). Catalysed by sepiapterin reductase: 138982699.
- Tetrahydrobiopterin <=> 7,8-Dihydrobiopterin. Tetrahydrobiopterin + NADP+ <=> 7,8-Dihydrobiopterin + NADPH + H+ (R11765, EC 1.5.1.3). Catalysed by dihydrofolate reductase: 138953778.
- Naringenin <=> Naringenin 7-O-beta-D-glucoside. Naringenin 7-O-beta-D-glucoside + H2O <=> Naringenin + beta-D-Glucose (R13081, EC 3.2.1.21). Catalysed by beta-glucosidase: 138960786, 138961285, 138961286, 138962429, 138962486, 138962967, 138962977, 138962980, 138962983, 138962986, 138962987, 138962988, 138962998, 138963019; beta-glucosidase: 138948379.
- Very-long-chain acyl-CoA <=> Very-long-chain trans-2,3-dehydroacyl-CoA. Very-long-chain acyl-CoA + NADP+ <=> Very-long-chain trans-2,3-dehydroacyl-CoA + NADPH + H+ (R10828, EC 1.3.1.93). Catalysed by very-long-chain enoyl-CoA reductase: 138966229.
- (S)-4-Hydroxymandelonitrile <=> Dhurrin. Dhurrin + H2O <=> (S)-4-Hydroxymandelonitrile + beta-D-Glucose (R10035, EC 3.2.1.21). Catalysed by beta-glucosidase: 138960786, 138961285, 138961286, 138962429, 138962486, 138962967, 138962977, 138962980, 138962983, 138962986, 138962987, 138962988, 138962998, 138963019; beta-glucosidase: 138948379.
- Sphinganine <=> Sphinganine 1-phosphate. ATP + Sphinganine <=> ADP + Sphinganine 1-phosphate (R02976, EC 2.7.1.91). Catalysed by sphingosine kinase: 138955371.
- Ethanolamine phosphate <=> Acetaldehyde. Ethanolamine phosphate + H2O <=> Acetaldehyde + Ammonia + Orthophosphate (R00748, EC 4.2.3.2). Catalysed by ethanolamine-phosphate phospho-lyase: 138958481.
- Sphinganine <=> Dihydroceramide. Dihydroceramide + H2O <=> Fatty acid + Sphinganine (R06518, EC 3.5.1.23). Catalysed by dihydroceramidase: 138945539; acid ceramidase: 138968622; neutral ceramidase: 138958244.
- Sphinganine <=> Sphinganine 1-phosphate. Sphinganine 1-phosphate + H2O <=> Sphinganine + Orthophosphate (R06520, EC 3.1.3.4). Catalysed by phospholipid phosphatase: 138946846, 138967560.
- Phytosphingosine <=> Phytoceramide. Phytoceramide + H2O <=> Fatty acid + Phytosphingosine (R06528, EC 3.5.1.23). Catalysed by acid ceramidase: 138968622; neutral ceramidase: 138958244.
- N-Acylsphingosine <=> Ceramide 1-phosphate. ATP + N-Acylsphingosine <=> ADP + Ceramide 1-phosphate (R01495, EC 2.7.1.138). Catalysed by ceramide kinase: 138967136, 138967575.
- N-Acylsphingosine <=> Sphingosine. Acyl-CoA + Sphingosine <=> CoA + N-Acylsphingosine (R01496, EC 2.3.1.291). Catalysed by sphingoid base N-palmitoyltransferase: 138983245.
- Sphingosine <=> Psychosine. UDP-alpha-D-galactose + Sphingosine <=> UDP + Psychosine (R01928, EC 2.4.1.47). Catalysed by ceramide galactosyltransferase: 138952756.
- Sphingosine <=> Sphingosine 1-phosphate. Sphingosine 1-phosphate + H2O <=> Sphingosine + Orthophosphate (R06521, EC 3.1.3.4). Catalysed by phospholipid phosphatase: 138946846, 138967560.
- N-Acylsphingosine <=> Glucosylceramide. Glucosylceramide + H2O <=> D-Glucose + N-Acylsphingosine (R01498, EC 3.2.1.45). Catalysed by non-lysosomal glucosylceramidase: 138981669.
- N-Acylsphingosine <=> Sphingomyelin. Sphingomyelin + H2O <=> N-Acylsphingosine + Choline phosphate (R02541, EC 3.1.4.12). Catalysed by sphingomyelin phosphodiesterase: 138979443; sphingomyelin phosphodiesterase 2: 138961375; sphingomyelin phosphodiesterase 3: 138968711; sphingomyelin phosphodiesterase 4: 138975694.
- N-Acylsphingosine <=> Ceramide 1-phosphate. Ceramide 1-phosphate + H2O <=> N-Acylsphingosine + Orthophosphate (R06522, EC 3.1.3.4). Catalysed by phospholipid phosphatase: 138946846, 138967560.
- S-(Hydroxymethyl)glutathione <=> S-Formylglutathione. S-(Hydroxymethyl)glutathione + NAD+ <=> S-Formylglutathione + NADH + H+ (R06983, EC 1.1.1.284). Catalysed by S-(hydroxymethyl)glutathione dehydrogenase / alcohol dehydrogenase: 138958602.
- S-Formylglutathione <=> Formate. S-Formylglutathione + H2O <=> Formate + Glutathione (R00527, EC 3.1.2.12). Catalysed by S-formylglutathione hydrolase: 138946313.
- (GlcNAc)2 (Man)5 (Asn)1 <=> (GlcNAc)3 (Man)5 (Asn)1. UDP-N-acetyl-D-glucosamine + G00012 <=> UDP + G00013 (R05983, EC 2.4.1.101). Catalysed by alpha-1,3-mannosyl-glycoprotein beta-1,2-N-acetylglucosaminyltransferase: 138949795, 138950592.
- Molybdoenzyme molybdenum cofactor <=> Thio-molybdenum cofactor. Molybdoenzyme molybdenum cofactor + L-Cysteine + Reduced acceptor + H+ <=> Thio-molybdenum cofactor + L-Alanine + H2O + Acceptor (R11583, EC 2.8.1.9). Catalysed by molybdenum cofactor sulfurtransferase: 138946843.
- gamma-L-Glutamyl-L-cysteine <=> 5-Oxoproline + L-Cysteine (R02743, EC 4.3.2.9). Catalysed by gamma-glutamylcyclotransferase: 138972038.
- 5-Oxoproline <=> L-Glutamate. ATP + 5-Oxoproline + 2 H2O <=> ADP + Orthophosphate + L-Glutamate (R00251, EC 3.5.2.9). Catalysed by 5-oxoprolinase (ATP-hydrolysing): 138972655.
- Propanoate <=> Propanoyl-CoA. ATP + Propanoate + CoA <=> AMP + Diphosphate + Propanoyl-CoA (R00925, EC 6.2.1.17). Catalysed by propionyl-CoA synthetase: 138971125.
- D-Tagatose 6-phosphate <=> D-Tagatose 1,6-bisphosphate. D-Tagatose 6-phosphate + ATP <=> D-Tagatose 1,6-bisphosphate + ADP (R03236, EC 2.7.1.11). Catalysed by 6-phosphofructokinase 1: 138979885.
- D-Tagatose 6-phosphate <=> D-Tagatose 1,6-bisphosphate. CTP + D-Tagatose 6-phosphate <=> CDP + D-Tagatose 1,6-bisphosphate (R03237, EC 2.7.1.11). Catalysed by 6-phosphofructokinase 1: 138979885.
- D-Tagatose 6-phosphate <=> D-Tagatose 1,6-bisphosphate. UTP + D-Tagatose 6-phosphate <=> UDP + D-Tagatose 1,6-bisphosphate (R03238, EC 2.7.1.11). Catalysed by 6-phosphofructokinase 1: 138979885.
- D-Tagatose 6-phosphate <=> D-Tagatose 1,6-bisphosphate. ITP + D-Tagatose 6-phosphate <=> IDP + D-Tagatose 1,6-bisphosphate (R03239, EC 2.7.1.11). Catalysed by 6-phosphofructokinase 1: 138979885.
- D-myo-Inositol 1,4,5-trisphosphate <=> 1D-myo-Inositol 1,4-bisphosphate. D-myo-Inositol 1,4,5-trisphosphate + H2O <=> 1D-myo-Inositol 1,4-bisphosphate + Orthophosphate (R03394, EC 3.1.3.56). Catalysed by inositol polyphosphate 5-phosphatase INPP5A: 138982939; inositol polyphosphate 5-phosphatase INPP5J/K: 138975366.
- 1D-myo-Inositol 1,4-bisphosphate <=> myo-Inositol 4-phosphate. 1D-myo-Inositol 1,4-bisphosphate + H2O <=> myo-Inositol 4-phosphate + Orthophosphate (R03393, EC 3.1.3.57). Catalysed by inositol polyphosphate 1-phosphatase: 138983246.
- myo-Inositol 4-phosphate <=> myo-Inositol. myo-Inositol 4-phosphate + H2O <=> myo-Inositol + Orthophosphate (R01186, EC 3.1.3.25). Catalysed by myo-inositol-1(or 4)-monophosphatase: 138965025.
- 1D-myo-Inositol 1,3,4,5-tetrakisphosphate <=> 1D-myo-Inositol 1,3,4-trisphosphate. ATP + 1D-myo-Inositol 1,3,4-trisphosphate <=> ADP + 1D-myo-Inositol 1,3,4,5-tetrakisphosphate (R03428, EC 2.7.1.159). Catalysed by inositol-1,3,4-trisphosphate 5/6-kinase / inositol-tetrakisphosphate 1-kinase: 138951655.
- 4-Aminobutyraldehyde <=> 4-Aminobutanoate. 4-Aminobutyraldehyde + NADP+ + H2O <=> 4-Aminobutanoate + NADPH + H+ (R01986, EC 1.2.1.3). Catalysed by aldehyde dehydrogenase family 9 member A1: 138982054; aldehyde dehydrogenase family 7 member A1: 138983552.
- 4-Aminobutyraldehyde <=> 4-Aminobutanoate. 4-Aminobutyraldehyde + NAD+ + H2O <=> 4-Aminobutanoate + NADH + H+ (R02549, EC 1.2.1.3). Catalysed by aldehyde dehydrogenase family 9 member A1: 138982054; aldehyde dehydrogenase family 7 member A1: 138983552.
- Putrescine <=> N-Acetylputrescine. Acetyl-CoA + Putrescine <=> CoA + N-Acetylputrescine (R01154, EC 2.3.1.57). Catalysed by diamine N-acetyltransferase: 138983760.
- Spermidine <=> Putrescine. Spermidine + Oxygen + H2O <=> Putrescine + 3-Aminopropanal + Hydrogen peroxide (R09077, EC 1.5.3.17). Catalysed by polyamine oxidase: 138980080.
- 5-Hydroxy-L-tryptophan <=> 5-Hydroxy-N-formylkynurenine. 5-Hydroxy-L-tryptophan + Oxygen <=> 5-Hydroxy-N-formylkynurenine (R02702, EC 1.13.11.52). Catalysed by indoleamine 2,3-dioxygenase: 138958242.
- 3,4-Dihydroxymandelaldehyde <=> 3,4-Dihydroxyphenylethyleneglycol. 3,4-Dihydroxyphenylethyleneglycol + NAD+ <=> 3,4-Dihydroxymandelaldehyde + NADH + H+ (R04880, EC 1.1.1.1). Catalysed by S-(hydroxymethyl)glutathione dehydrogenase / alcohol dehydrogenase: 138958602.
- L-Glutamate 5-semialdehyde <=> L-Glutamate. L-Glutamate 5-semialdehyde + NAD+ + H2O <=> L-Glutamate + NADH + H+ (R00245, EC 1.2.1.88). Catalysed by 1-pyrroline-5-carboxylate dehydrogenase: 138978372.
- 3'-Phosphoadenylyl sulfate <=> Adenylyl sulfate. 3'-Phosphoadenylyl sulfate + H2O <=> Adenylyl sulfate + Orthophosphate (R00508, EC 3.1.3.7). Catalysed by 3'(2'), 5'-bisphosphate nucleotidase: 138953085; Golgi-resident PAP phosphatase: 138967220.
- UDP-alpha-D-galactose <=> Lactose. UDP-alpha-D-galactose + D-Glucose <=> UDP + Lactose (R00503, EC 2.4.1.22). Catalysed by beta-1,4-galactosyltransferase 2: 138950666.
- Lactose <=> alpha-D-Glucose + D-Galactose. Lactose + H2O <=> alpha-D-Glucose + D-Galactose (R01678, EC 3.2.1.23). Catalysed by beta-galactosidase: 138982695.
- 1-Alkyl-2-acylglycerol <=> 1-Alkyl-2-acylglycerophosphoethanolamine. CDP-ethanolamine + 1-Alkyl-2-acylglycerol <=> CMP + 1-Alkyl-2-acylglycerophosphoethanolamine (R06364, EC 2.7.8.1). Catalysed by ethanolaminephosphotransferase: 138966448; choline/ethanolamine phosphotransferase: 138970794.
- sn-Glycerol 3-phosphate <=> Glycerol. ATP + Glycerol <=> ADP + sn-Glycerol 3-phosphate (R00847, EC 2.7.1.30). Catalysed by glycerol kinase: 138973131.
- sn-Glycerol 3-phosphate <=> Glycerone phosphate. sn-Glycerol 3-phosphate + FAD <=> Glycerone phosphate + FADH2 (R00848, EC 1.1.5.3). Catalysed by glycerol-3-phosphate dehydrogenase: 138959119.
- Acylglycerone phosphate <=> O-Alkylglycerone phosphate. Acylglycerone phosphate + Long-chain alcohol <=> O-Alkylglycerone phosphate + Long-chain acid anion (R04311, EC 2.5.1.26). Catalysed by alkyldihydroxyacetonephosphate synthase: 138947296.
- 1-Alkyl-2-acetyl-sn-glycerol <=> 2-Acetyl-1-alkyl-sn-glycero-3-phosphocholine. CDP-choline + 1-Alkyl-2-acetyl-sn-glycerol <=> CMP + 2-Acetyl-1-alkyl-sn-glycero-3-phosphocholine (R04321, EC 2.7.8.2). Catalysed by choline/ethanolamine phosphotransferase: 138970794.
- 2-Acetyl-1-alkyl-sn-glycero-3-phosphocholine <=> 1-Organyl-2-lyso-sn-glycero-3-phosphocholine. Acetyl-CoA + 1-Organyl-2-lyso-sn-glycero-3-phosphocholine <=> CoA + 2-Acetyl-1-alkyl-sn-glycero-3-phosphocholine (R03437, EC 2.3.1.67). Catalysed by lysophosphatidylcholine acyltransferase / lyso-PAF acetyltransferase: 138972877.
- 1-Organyl-2-lyso-sn-glycero-3-phosphocholine <=> 1-Radyl-2-acyl-sn-glycero-3-phosphocholine. Acyl-CoA + 1-Organyl-2-lyso-sn-glycero-3-phosphocholine <=> CoA + 1-Radyl-2-acyl-sn-glycero-3-phosphocholine (R03438, EC 2.3.1.23). Catalysed by lysophosphatidylcholine acyltransferase / lyso-PAF acetyltransferase: 138972877.
- 1-Organyl-2-lyso-sn-glycero-3-phosphocholine <=> 1-Radyl-2-acyl-sn-glycero-3-phosphocholine. 1-Radyl-2-acyl-sn-glycero-3-phosphocholine + H2O <=> 1-Organyl-2-lyso-sn-glycero-3-phosphocholine + Carboxylate (R07387, EC 3.1.1.4). Catalysed by cytosolic phospholipase A2: 138945568; calcium-independent phospholipase A2: 138959377; HRAS-like suppressor 3: 138954964.
- 2-Acetyl-1-alkyl-sn-glycero-3-phosphocholine <=> 1-Organyl-2-lyso-sn-glycero-3-phosphocholine. 2-Acetyl-1-alkyl-sn-glycero-3-phosphocholine + H2O <=> 1-Organyl-2-lyso-sn-glycero-3-phosphocholine + Acetate (R04452, EC 3.1.1.47). Catalysed by platelet-activating factor acetylhydrolase IB subunit alpha: 138977058; platelet-activating factor acetylhydrolase IB subunit beta/gamma: 138972664.
- 1,2-Diacyl-sn-glycerol <=> Phosphatidate. ATP + 1,2-Diacyl-sn-glycerol <=> ADP + Phosphatidate (R02240, EC 2.7.1.107). Catalysed by diacylglycerol kinase (ATP): 138955227.
- N-Acetyl-D-glucosamine 6-phosphate <=> D-Glucosamine 6-phosphate. N-Acetyl-D-glucosamine 6-phosphate + H2O <=> D-Glucosamine 6-phosphate + Acetate (R02059, EC 3.5.1.25). Catalysed by N-acetylglucosamine-6-phosphate deacetylase: 138969500.
- cis-4-Hydroxy-D-proline <=> 1-Pyrroline-4-hydroxy-2-carboxylate. cis-4-Hydroxy-D-proline + Oxygen <=> 1-Pyrroline-4-hydroxy-2-carboxylate + Hydrogen peroxide (R04221, EC 1.4.3.3). Catalysed by D-amino-acid oxidase: 138967393.
- 3-(Methylthio)propanoate <=> 1,2-Dihydroxy-5-(methylthio)pent-1-en-3-one. 1,2-Dihydroxy-5-(methylthio)pent-1-en-3-one + Oxygen <=> 3-(Methylthio)propanoate + Formate + CO (R07363, EC 1.13.11.53). Catalysed by 1,2-dihydroxy-3-keto-5-methylthiopentene dioxygenase: 138980391.
- Phytic acid <=> 1-Diphosinositol pentakisphosphate. ATP + Phytic acid <=> ADP + 1-Diphosinositol pentakisphosphate (R05799, EC 2.7.4.24). Catalysed by inositol-hexakisphosphate/diphosphoinositol-pentakisphosphate 1-kinase: 138976479.
- 5-PP-InsP5 <=> 1D-myo-Inositol 1,5-bis(diphosphate) 2,3,4,6-tetrakisphosphate. ATP + 5-PP-InsP5 <=> ADP + 1D-myo-Inositol 1,5-bis(diphosphate) 2,3,4,6-tetrakisphosphate (R08964, EC 2.7.4.24). Catalysed by inositol-hexakisphosphate/diphosphoinositol-pentakisphosphate 1-kinase: 138976479.
- 1-Acylglycerol <=> 1-Acyl-sn-glycerol 3-phosphate. ATP + 1-Acylglycerol <=> ADP + 1-Acyl-sn-glycerol 3-phosphate (R02757, EC 2.7.1.94). Catalysed by acylglycerol kinase: 138969133.
- 1-Acylglycerol <=> 1,2-Diacyl-sn-glycerol. Acyl-CoA + 1-Acylglycerol <=> CoA + 1,2-Diacyl-sn-glycerol (R03755, EC 2.3.1.22). Catalysed by 2-acylglycerol O-acyltransferase 2: 138946025.
- 1-Acylglycerol <=> 1,2-Diacyl-sn-glycerol. 2,3-Dehydroacyl-CoA + 1-Acylglycerol <=> CoA + 1,2-Diacyl-sn-glycerol (R03756, EC 2.3.1.22). Catalysed by 2-acylglycerol O-acyltransferase 2: 138946025.
- Globoside <=> Galactosylgloboside. UDP-D-galactose + Globoside <=> UDP + Galactosylgloboside (R05964, EC 2.4.1.-). Catalysed by beta-1,3-galactosyltransferase 5: 138945824.
- GM2 <=> GM1. GM1 + H2O <=> GM2 + D-Galactose (R06010, EC 3.2.1.23). Catalysed by beta-galactosidase: 138982695.
- Phosphatidylethanolamine <=> Phosphatidate. Phosphatidylethanolamine + H2O <=> Ethanolamine + Phosphatidate (R02051, EC 3.1.4.4). Catalysed by phospholipase D1/2: 138962796.
- Phosphatidylethanolamine <=> Phosphatidylserine. Phosphatidylethanolamine + L-Serine <=> Phosphatidylserine + Ethanolamine (R07376, EC 2.7.8.29). Catalysed by phosphatidylserine synthase 2: 138971639.
- CDP-diacylglycerol <=> Phosphatidylglycerophosphate. CDP-diacylglycerol + sn-Glycerol 3-phosphate <=> CMP + Phosphatidylglycerophosphate (R01801, EC 2.7.8.5). Catalysed by CDP-diacylglycerol---glycerol-3-phosphate 3-phosphatidyltransferase: 138959854.
- CDP-diacylglycerol + Phosphatidylglycerol <=> Cardiolipin. Phosphatidylglycerol + CDP-diacylglycerol <=> Cardiolipin + CMP (R02030, EC 2.7.8.41). Catalysed by cardiolipin synthase (CMP-forming): 138952128.
- D-Glucose 6-phosphate <=> D-Glucose. ATP + D-Glucose <=> ADP + D-Glucose 6-phosphate (R00299, EC 2.7.1.1). Catalysed by hexokinase: 138956081, 138956583, 138956804, 138957157, 138972481, 138972483, 138972647, 138972649, 138972753, 138973581, 138974304, 138974434, 138974467, 138974742, 138981943.
- D-Glucose 6-phosphate <=> D-Fructose 6-phosphate (R00771, EC 5.3.1.9). Catalysed by glucose-6-phosphate isomerase: 138962108.
- D-Glucose 6-phosphate <=> 1D-myo-Inositol 3-phosphate (R07324, EC 5.5.1.4). Catalysed by myo-inositol-1-phosphate synthase: 138971239.
- D-Ornithine <=> 5-Amino-2-oxopentanoic acid. D-Ornithine + H2O + Oxygen <=> 5-Amino-2-oxopentanoic acid + Ammonia + Hydrogen peroxide (R02457, EC 1.4.3.3). Catalysed by D-amino-acid oxidase: 138967393.
- Lactosylceramide <=> Glucosylceramide. Lactosylceramide + H2O <=> Glucosylceramide + D-Galactose (R03355, EC 3.2.1.23). Catalysed by beta-galactosidase: 138982695.
- Lactosylceramide <=> Lactosylceramide sulfate. 3'-Phosphoadenylyl sulfate + Lactosylceramide <=> Adenosine 3',5'-bisphosphate + Lactosylceramide sulfate (R12960, EC 2.8.2.11). Catalysed by galactosylceramide sulfotransferase: 138954348.
- Glutathione <=> Cys-Gly. Glutathione + H2O <=> Cys-Gly + L-Glutamate (R00494, EC 3.4.19.13). Catalysed by gamma-glutamyltranspeptidase / glutathione hydrolase: 138958027; gamma-glutamyltranspeptidase / glutathione hydrolase / leukotriene-C4 hydrolase: 138956628, 138973668, 138975465, 138980286.
- Cys-Gly <=> Glycine + L-Cysteine. Cys-Gly + H2O <=> L-Cysteine + Glycine (R00899, EC 3.4.11.1, 3.4.11.2). Catalysed by leucyl aminopeptidase: 138981409; aminopeptidase N: 138950903, 138972944; cytosol aminopeptidase: 138982440.
- Glutathione <=> (5-L-Glutamyl)-L-amino acid. Glutathione + L-Amino acid <=> Cys-Gly + (5-L-Glutamyl)-L-amino acid (R01262, EC 2.3.2.2). Catalysed by gamma-glutamyltranspeptidase / glutathione hydrolase: 138958027; gamma-glutamyltranspeptidase / glutathione hydrolase / leukotriene-C4 hydrolase: 138956628, 138973668, 138975465, 138980286.
- (5-L-Glutamyl)-L-amino acid <=> 5-Oxoproline. (5-L-Glutamyl)-L-amino acid <=> 5-Oxoproline + L-Amino acid (R03749, EC 4.3.2.9). Catalysed by gamma-glutamylcyclotransferase: 138972038.
- Glutathione <=> R-S-Glutathione. RX + Glutathione <=> Halide + R-S-Glutathione (R03522, EC 2.5.1.18). Catalysed by prostaglandin-H2 D-isomerase / glutathione transferase: 138948749; glutathione S-transferase kappa 1: 138977939; glutathione dehydrogenase/transferase: 138964156.
- R-S-Glutathione <=> R-S-Cysteinylglycine. R-S-Glutathione + H2O <=> R-S-Cysteinylglycine + L-Glutamate (R03916, EC 2.3.2.2). Catalysed by gamma-glutamyltranspeptidase / glutathione hydrolase: 138958027; gamma-glutamyltranspeptidase / glutathione hydrolase / leukotriene-C4 hydrolase: 138956628, 138973668, 138975465, 138980286.
- R-S-Cysteinylglycine <=> S-Substituted L-cysteine. R-S-Cysteinylglycine + H2O <=> S-Substituted L-cysteine + Glycine (R04951, EC 3.4.11.1, 3.4.11.2). Catalysed by leucyl aminopeptidase: 138981409; aminopeptidase N: 138950903, 138972944; cytosol aminopeptidase: 138982440.
- Glutathione disulfide <=> Glutathione. 2 Glutathione + NADP+ <=> Glutathione disulfide + NADPH + H+ (R00115, EC 1.8.1.7). Catalysed by glutathione reductase (NADPH): 138983670.
- Glutathione <=> 5-Oxoproline + Cys-Gly. Glutathione <=> Cys-Gly + 5-Oxoproline (R11861, EC 4.3.2.7). Catalysed by glutathione-specific gamma-glutamylcyclotransferase: 138951619, 138951653.
- Glutathione disulfide <=> Glutathione. Hydrogen peroxide + 2 Glutathione <=> Glutathione disulfide + 2 H2O (R00274, EC 1.11.1.9). Catalysed by glutathione peroxidase: 138958166.
- Glutathione disulfide <=> Glutathione. Insulin + 2 Glutathione <=> Reduced insulin + Glutathione disulfide (R02824, EC 1.8.4.2). Catalysed by protein-disulfide reductase (glutathione): 138967087.
- Glutathione disulfide <=> Glutathione. Protein dithiol + Glutathione disulfide <=> Protein disulfide + 2 Glutathione (R03915, EC 1.8.4.2). Catalysed by protein-disulfide reductase (glutathione): 138967087.
- Glutathione disulfide <=> Glutathione. 2 Glutathione + ROOH <=> Glutathione disulfide + H2O + ROH (R12578, EC 1.11.1.27). Catalysed by peroxiredoxin 6: 138949526.
- Lc4Cer <=> IV2Fuc-Lc4Cer. GDP-L-fucose + Lc4Cer <=> GDP + IV2Fuc-Lc4Cer (R06156, EC 2.4.1.69). Catalysed by galactoside 2-L-fucosyltransferase 1/2: 138945440, 138947482, 138962736, 138964151, 138968675, 138972591, 138974485.
- (Gal)3 (Glc)1 (GlcNAc)1 (Cer)1 <=> Type IB glycolipid. GDP-L-fucose + G00038 <=> GDP + Type IB glycolipid (R06170, EC 2.4.1.69). Catalysed by galactoside 2-L-fucosyltransferase 1/2: 138945440, 138947482, 138962736, 138964151, 138968675, 138972591, 138974485.
- nLc5Cer <=> nLc6Cer. UDP-D-galactose + nLc5Cer <=> UDP + nLc6Cer (R06033, EC 2.4.1.-). Catalysed by beta-1,4-galactosyltransferase 4: 138958399.
- nLc6Cer <=> (Gal)3 (Glc)1 (GlcNAc)3 (Cer)1. UDP-N-acetyl-D-glucosamine + nLc6Cer <=> UDP + G00077 (R06189, EC 2.4.1.150). Catalysed by N-acetyllactosaminide beta-1,6-N-acetylglucosaminyltransferase: 138959165, 138981003.
- IV3Gala-nLc4-Cer <=> Type II B antigen. GDP-L-fucose + IV3Gala-nLc4-Cer <=> GDP + Type II B antigen (R06027, EC 2.4.1.-). Catalysed by galactoside 2-L-fucosyltransferase 1/2: 138945440, 138947482, 138962736, 138964151, 138968675, 138972591, 138974485.
- Paragloboside <=> IV2Fuc-nLc4Cer. GDP-L-fucose + Paragloboside <=> GDP + IV2Fuc-nLc4Cer (R06024, EC 2.4.1.69). Catalysed by galactoside 2-L-fucosyltransferase 1/2: 138945440, 138947482, 138962736, 138964151, 138968675, 138972591, 138974485.
- L-Fucose <=> L-Fucono-1,5-lactone. L-Fucose + NAD+ <=> L-Fucono-1,5-lactone + NADH + H+ (R08926, EC 1.1.1.122). Catalysed by D-threo-aldose 1-dehydrogenase: 138971899.
- Dolichyl diphosphate <=> Dolichyl phosphate. Dolichyl diphosphate + H2O <=> Dolichyl phosphate + Orthophosphate (R01004, EC 3.6.1.43). Catalysed by dolichyldiphosphatase: 138949395.
- Peptide <=> L-Proline. Peptide + H2O <=> L-Proline + Peptide (R00135, EC 3.4.11.5). Catalysed by proline iminopeptidase: 138981489; cytosol aminopeptidase: 138982440.
- Pyridoxal <=> Pyridoxal phosphate. Pyridoxal phosphate + H2O <=> Pyridoxal + Orthophosphate (R00173, EC 3.1.3.74). Catalysed by pyridoxal phosphate phosphatase PHOSPHO2: 138982445.
- P1,P3-Bis(5'-adenosyl) triphosphate <=> ADP. P1,P3-Bis(5'-adenosyl) triphosphate + H2O <=> ADP + AMP (R00187, EC 3.6.1.29). Catalysed by ectonucleotide pyrophosphatase/phosphodiesterase family member 4: 138962056.
- 4-Hydroxy-2-oxoglutarate <=> Glyoxylate. 4-Hydroxy-2-oxoglutarate <=> Pyruvate + Glyoxylate (R00470, EC 4.1.3.16). Catalysed by 4-hydroxy-2-oxoglutarate aldolase: 138981791.
- L-Asparagine <=> L-Aspartate. L-Asparagine + H2O <=> L-Aspartate + Ammonia (R00485, EC 3.5.1.1). Catalysed by L-asparaginase / beta-aspartyl-peptidase: 138953095.
- L-Asparagine <=> L-Aspartate. ATP + L-Aspartate + L-Glutamine + H2O <=> AMP + Diphosphate + L-Asparagine + L-Glutamate (R00578, EC 6.3.5.4). Catalysed by asparagine synthase (glutamine-hydrolysing): 138981267.
- ITP <=> IDP. ITP + H2O <=> IDP + Orthophosphate (R00719, EC 3.6.1.5). Catalysed by apyrase: 138982231.
- IDP <=> IMP. IDP + H2O <=> IMP + Orthophosphate (R00961, EC 3.6.1.5, 3.6.1.6, 3.6.1.64). Catalysed by apyrase: 138982231; ectonucleoside triphosphate diphosphohydrolase 5/6: 138951614; soluble calcium-activated nucleotidase 1: 138960221; U8 snoRNA-decapping enzyme: 138963552.
- ITP <=> IMP. ITP + H2O <=> IMP + Diphosphate (R00720, EC 3.6.1.66). Catalysed by XTP/dITP diphosphohydrolase: 138966563.
- ITP <=> IDP. ATP + IDP <=> ADP + ITP (R00722, EC 2.7.4.6). Catalysed by adenylate/nucleoside-diphosphate kinase: 138962054.
- Ethanol <=> Acetaldehyde. Ethanol + NAD+ <=> Acetaldehyde + NADH + H+ (R00754, EC 1.1.1.1). Catalysed by S-(hydroxymethyl)glutathione dehydrogenase / alcohol dehydrogenase: 138958602.
- Dolichyl phosphate D-mannose <=> GDP-mannose + Dolichyl phosphate. GDP-mannose + Dolichyl phosphate <=> GDP + Dolichyl phosphate D-mannose (R01009, EC 2.4.1.83). Catalysed by dolichol-phosphate mannosyltransferase: 138962813; dolichol phosphate-mannose biosynthesis regulatory protein: 138948346; dolichol-phosphate mannosyltransferase subunit 3: 138963921.
- D-Ribose <=> D-Ribose 5-phosphate. ATP + D-Ribose <=> ADP + D-Ribose 5-phosphate (R01051, EC 2.7.1.15). Catalysed by ribokinase: 138953431.
- ADP-ribose <=> D-Ribose 5-phosphate. ADP-ribose + H2O <=> AMP + D-Ribose 5-phosphate (R01054, EC 3.6.1.13, 3.6.1.53). Catalysed by manganese-dependent ADP-ribose/CDP-alcohol diphosphatase: 138958956; ADP-ribose diphosphatase / 8-oxo-dGDP phosphatase / ADP-D-ribose pyrophosphorylase: 138964031.
- Histamine <=> L-Histidine. L-Histidine <=> Histamine + CO2 (R01167, EC 4.1.1.22). Catalysed by histidine decarboxylase: 138954764.
- 2-Oxosuccinamate <=> Oxaloacetate. 2-Oxosuccinamate + H2O <=> Oxaloacetate + Ammonia (R00348, EC 3.5.1.3). Catalysed by omega-amidase: 138974170.
- Acyl-[acyl-carrier protein] <=> trans-2,3-Dehydroacyl-[acyl-carrier protein]. Acyl-[acyl-carrier protein] + NADP+ <=> trans-2,3-Dehydroacyl-[acyl-carrier protein] + NADPH + H+ (R01404, EC 1.3.1.-). Catalysed by fatty acid synthase, animal type: 138959430; mitochondrial enoyl-[acyl-carrier protein] reductase / trans-2-enoyl-CoA reductase: 138963196.
- D-Xylose <=> D-Xylulose (R01432, EC 5.3.1.5). Catalysed by xylose isomerase: 138966913.
- Cob(I)alamin <=> Cobamide coenzyme. ATP + Cob(I)alamin <=> Triphosphate + Cobamide coenzyme (R01492, EC 2.5.1.17). Catalysed by cob(I)alamin adenosyltransferase: 138975782.
- Deoxycytidine <=> dCMP. dCMP + H2O <=> Deoxycytidine + Orthophosphate (R01664, EC 3.1.3.5, 3.1.3.89). Catalysed by 5'-nucleotidase: 138969002; 5'-deoxynucleotidase: 138980616.
- Butanoic acid <=> Butanoyl-CoA. ATP + Butanoic acid + CoA <=> AMP + Diphosphate + Butanoyl-CoA (R01176, EC 6.2.1.2). Catalysed by medium-chain acyl-CoA synthetase: 138958853.
- Pyridoxal <=> Pyridoxamine. Pyridoxamine + H2O + Oxygen <=> Pyridoxal + Ammonia + Hydrogen peroxide (R01710, EC 1.4.3.5). Catalysed by pyridoxamine 5'-phosphate oxidase: 138981896.
- Pyridoxal <=> Pyridoxine. Pyridoxine + Oxygen <=> Pyridoxal + Hydrogen peroxide (R01711, EC 1.4.3.5). Catalysed by pyridoxamine 5'-phosphate oxidase: 138981896.
- (R)-S-Lactoylglutathione <=> (R)-Lactate. (R)-S-Lactoylglutathione + H2O <=> Glutathione + (R)-Lactate (R01736, EC 3.1.2.6). Catalysed by hydroxyacylglutathione hydrolase: 138981862.
- Sedoheptulose <=> Sedoheptulose 7-phosphate. ATP + Sedoheptulose <=> ADP + Sedoheptulose 7-phosphate (R01844, EC 2.7.1.14). Catalysed by sedoheptulokinase: 138976183.
- D-Glucosamine <=> D-Glucosamine 6-phosphate. ATP + D-Glucosamine <=> ADP + D-Glucosamine 6-phosphate (R01961, EC 2.7.1.1). Catalysed by hexokinase: 138956081, 138956583, 138956804, 138957157, 138972481, 138972483, 138972647, 138972649, 138972753, 138973581, 138974304, 138974434, 138974467, 138974742, 138981943.
- Imidazole-4-acetaldehyde <=> Imidazole-4-acetate. Imidazole-4-acetaldehyde + NAD+ + H2O <=> Imidazole-4-acetate + NADH + H+ (R04065, EC 1.2.1.3). Catalysed by aldehyde dehydrogenase family 9 member A1: 138982054; aldehyde dehydrogenase family 7 member A1: 138983552.
- 5alpha-Pregnane-3,20-dione <=> Progesterone. 5alpha-Pregnane-3,20-dione + NADP+ <=> Progesterone + NADPH + H+ (R02208, EC 1.3.1.22). Catalysed by 3-oxo-5-alpha-steroid 4-dehydrogenase 1: 138953897; 3-oxo-5-alpha-steroid 4-dehydrogenase 3 / polyprenol reductase: 138968386.
- Prostaglandin H2 <=> Prostaglandin G2. Prostaglandin H2 + Acceptor + H2O <=> Prostaglandin G2 + Reduced acceptor (R00073, EC 1.14.99.1). Catalysed by prostaglandin-endoperoxide synthase 2: 138948659.
- Prostaglandin G2 <=> Arachidonate. Arachidonate + 2 Oxygen <=> Prostaglandin G2 (R01590, EC 1.14.99.1). Catalysed by prostaglandin-endoperoxide synthase 2: 138948659.
- Arachidonate <=> Phosphatidylcholine. Phosphatidylcholine + H2O <=> 1-Acyl-sn-glycero-3-phosphocholine + Arachidonate (R01317, EC 3.1.1.4). Catalysed by cytosolic phospholipase A2: 138945568; calcium-independent phospholipase A2: 138959377; HRAS-like suppressor 3: 138954964.
- 12(S)-HPETE <=> Hepoxilin A3 (R07039, EC 5.4.4.7). Catalysed by hydroperoxy icosatetraenoate dehydratase/isomerase: 138968790.
